biotin-carboxyl carrier protein assembly in an organism or community that the file does not name
Subsystem of GCA_003315195.1 (dienerlab/2026_strain_course), a genome-scale metabolic model of an organism or community that the file does not name. It holds 3 reactions and 4 genes.

1. Acetyl-CoA carbon-dioxide ligase, EC 2.1.3.15
   Acetyl-CoA + carboxybiotin => Malonyl-CoA + BIOT  (cytosol)
   Genes: QNRV01000007_1_40 and QNRV01000011_1_25

2. biotin-carboxyl-carrier-protein:carbon-dioxide ligase (ADP-forming), EC 6.3.4.14
   ATP + H2CO3 + Holo-[carboxylase] => Phosphate + H+ + ADP + Carboxybiotin-carboxyl-carrier protein  (cytosol)
   Genes: QNRV01000003_1_45 or QNRV01000007_1_8
   KEGG R04385; MetaNetX MNXR96330

3. Acetyl-CoA:carbon-dioxide ligase (ADP-forming), EC 2.1.3.15
   Acetyl-CoA + Carboxybiotin-carboxyl-carrier protein => Malonyl-CoA + Holo-[carboxylase]  (cytosol)
   Genes: QNRV01000007_1_40 and QNRV01000011_1_25
   KEGG R04386; MetaNetX MNXR95220

Genes: QNRV01000007_1_40, QNRV01000011_1_25, QNRV01000003_1_45, QNRV01000007_1_8